Model Exported from COBRA Toolbox (sysbiolux/ISB705MetabolicNetworkModeling): Urea cycle and metabolism of amino groups
Organism: Arabidopsis thaliana
22 reactions and 18 genes.

1. glutamate dehydrogenase, putative, mitochondrial (R00243_m), EC 1.4.1.2, 1.4.1.4
   H2O_m + L-Glutamate_m + NAD+ <-> 2-Oxoglutarate_m + H+_m + NADH + NH3_m  (unknownCompartment5)
   Genes: AT1G51720

2. aminoacylase, putative / N-acyl-L-amino-acid amidohydrolase, putative (R00669_c), EC 3.5.1.14, 3.5.1.16
   H2O_c + N-Acetylornithine -> Acetate_c + L-Ornithine_c  (unknownCompartment3)
   Genes: AT1G44180 or AT1G44820 or AT4G17830

3. arginase, putative (R00551_c), EC 3.5.3.1
   H2O_c + L-Arginine <-> L-Ornithine_c + Urea  (unknownCompartment3)
   Genes: ARGAH1 [AT4G08900]

4. ornithine--oxo-acid aminotransferase (ornithine aminotransferase/ornithine ketoacid aminotransferase), putative (R00667_c), EC 2.6.1.13
   2-Oxoglutarate_c + L-Ornithine_c <-> L-Glutamate 5-semialdehyde + L-Glutamate_c  (unknownCompartment3)

5. delta 1-pyrroline-5-carboxylate synthetase A / P5CS A (P5CS1) (R03313_c), EC 1.2.1.41
   L-Glutamate 5-semialdehyde + NADP+ + Orthophosphate_c <-> H+_c + L-Glutamyl 5-phosphate + NADPH  (unknownCompartment3)
   Genes: P5CS2 [AT3G55610]

6. glutamate dehydrogenase, putative (R00243_c), EC 1.4.1.2, 1.4.1.3
   H2O_c + L-Glutamate_c + NAD+ <-> 2-Oxoglutarate_c + H+_c + NADH + NH3_c  (unknownCompartment3)
   Genes: GDH3 [AT3G03910] or GDH2 [AT5G07440] or GDH1 [AT5G18170]

7. acetylornithine aminotransferase, mitochondrial, putative / acetylornithine transaminase, putative / AOTA, putative / ACOAT, putative (R02283_c), EC 2.6.1.11
   2-Oxoglutarate_c + N-Acetylornithine <-> L-Glutamate_c + N-Acetyl-L-glutamate 5-semialdehyde  (unknownCompartment3)

8. delta 1-pyrroline-5-carboxylate synthetase A / P5CS A (P5CS1) (R00239_c), EC 1.2.1.41
   ATP_c + L-Glutamate_c -> ADP_c + L-Glutamyl 5-phosphate  (unknownCompartment3)
   Genes: P5CS2 [AT3G55610]

9. Carbon-dioxide:ammonia ligase (R00149_c), EC 6.3.4.16
   2 ATP_c + CO2_c + H2O_c + NH3_c <-> 2 ADP_c + Carbamoyl phosphate + Orthophosphate_c  (unknownCompartment3)
   Genes: CARB [AT1G29900]

10. ornithine carbamoyltransferase, chloroplast / ornithine transcarbamylase / OTCase (OTC) (R01398_c), EC 2.1.3.3
   Carbamoyl phosphate + L-Ornithine_c <-> L-Citrulline_c + Orthophosphate_c  (unknownCompartment3)
   Genes: OTC [AT1G75330]

11. arginosuccinate synthase family (R01954_c), EC 6.3.4.5
   ATP_c + L-Aspartate_c + L-Citrulline_c <-> AMP_c + N-(L-Arginino)succinate + Pyrophosphate_c  (unknownCompartment3)
   Genes: AT4G24830

12. argininosuccinate lyase (AtArgH) (R01086_c), EC 4.3.2.1
   N-(L-Arginino)succinate <-> Fumarate + L-Arginine  (unknownCompartment3)
   Genes: AT5G10920

13. semialdehyde dehydrogenase family protein (R03443_c), EC 1.2.1.38
   N-Acetyl-L-glutamate 5-semialdehyde + NADP+ + Orthophosphate_c <-> H+_c + N-Acetyl-L-glutamate 5-phosphate + NADPH  (unknownCompartment3)

14. pyrroline-5-carboxylate reductase (R01248_c), EC 1.5.1.2
   L-Proline + NAD+ <-> (S)-1-Pyrroline-5-carboxylate + H+_c + NADH  (unknownCompartment3)
   Genes: P5CR [AT5G14800]

15. arginine biosynthesis protein ArgJ family (R00259_c), EC 2.3.1.35
   Acetyl-CoA + L-Glutamate_c -> CoA_c + N-Acetyl-L-glutamate  (unknownCompartment3)
   Genes: AT2G37500

16. arginine biosynthesis protein ArgJ family (R02282_c), EC 2.3.1.35
   L-Glutamate_c + N-Acetylornithine <-> L-Ornithine_c + N-Acetyl-L-glutamate  (unknownCompartment3)
   Genes: AT2G37500

17. aspartate/glutamate/uridylate kinase family protein (R02649_c), EC 2.7.2.8
   ATP_c + N-Acetyl-L-glutamate -> ADP_c + N-Acetyl-L-glutamate 5-phosphate  (unknownCompartment3)
   Genes: NAGK [AT3G57560]

18. urease, putative / urea amidohydrolase, putative (R00131_c), EC 3.5.1.5
   H2O_c + Urea -> CO2_c + 2 NH3_c  (unknownCompartment3)

19. ornithine carbamoyltransferase, chloroplast / ornithine transcarbamylase / OTCase (OTC) (R01398_m), EC 2.1.3.3
   Carbamoyl phosphate + L-Ornithine_m <-> L-Citrulline_m + Orthophosphate_m  (unknownCompartment5)
   Genes: OTC [AT1G75330]

20. spermidine synthase 1 (SPDSYN1) / putrescine aminopropyltransferase 1 (R01920_c), EC 2.5.1.16
   Putrescine + S-Adenosylmethioninamine -> 5'-Methylthioadenosine + Spermidine  (unknownCompartment3)
   Genes: SPDS1 [AT1G23820] or SPDS2 [AT1G70310]

21. Carbon-dioxide:ammonia ligase (R00149_p), EC 6.3.4.16
   2 ATP_p + CO2_p + H2O_p + NH3_p <-> 2 ADP_p + Carbamoyl phosphate + Orthophosphate_p  (unknownCompartment6)
   Genes: CARB [AT1G29900]

22. ornithine carbamoyltransferase, chloroplast / ornithine transcarbamylase / OTCase (OTC) (R01398_p), EC 2.1.3.3
   Carbamoyl phosphate + L-Ornithine_p <-> L-Citrulline_p + Orthophosphate_p  (unknownCompartment6)
   Genes: OTC [AT1G75330]

Genes: P5CS2, GDH3, GDH2, GDH1, AT1G51720, AT2G37500, ARGAH1, AT1G44180, AT1G44820, AT4G17830, AT5G10920, P5CR, OTC, SPDS1, SPDS2, AT4G24830, NAGK, CARB